Pathway: Microbial metabolism in diverse environments - Paralysiella testudinis (part 1 of 2)
KEGG pathway ptes01120
Organism: Paralysiella testudinis (Prokaryotes > Bacteria > Betaproteobacteria > Paralysiella)
Genes are placed on KEGG's reference pathway by orthology. The organism may not use every step.
Class: Pathway map

Catechol meta-cleavage, catechol => acetyl-CoA / 4-methylcatechol => propanoyl-CoA (module M00569, complete in this genome)
(1) Catechol <=> 2-Hydroxymuconate semialdehyde. Catechol + Oxygen <=> 2-Hydroxymuconate semialdehyde (R00816, EC 1.13.11.2). Catalysed by catechol 2,3-dioxygenase: JQU52_04870.
(2) 2-Hydroxymuconate semialdehyde <=> 2-Hydroxymuconate. 2-Hydroxymuconate semialdehyde + NAD+ + H2O <=> 2-Hydroxymuconate + NADH + H+ (R02762, EC 1.2.1.85). Catalysed by aminomuconate-semialdehyde/2-hydroxymuconate-6-semialdehyde dehydrogenase: JQU52_04875.
(3) 2-Hydroxymuconate <=> gamma-Oxalocrotonate (R03966, EC 5.3.2.6). Catalysed by 4-oxalocrotonate tautomerase: JQU52_04860.
(4) gamma-Oxalocrotonate <=> 2-Hydroxy-2,4-pentadienoate. gamma-Oxalocrotonate <=> 2-Hydroxy-2,4-pentadienoate + CO2 (R02602, EC 4.1.1.77). Catalysed by 2-oxo-3-hexenedioate decarboxylase: dmpH (JQU52_04855).
(5) 2-Hydroxy-2,4-pentadienoate <=> 4-Hydroxy-2-oxopentanoate. 2-Hydroxy-2,4-pentadienoate + H2O <=> 4-Hydroxy-2-oxopentanoate (R02601, EC 4.2.1.80). Catalysed by 2-oxopent-4-enoate/cis-2-oxohex-4-enoate hydratase: dmpE (JQU52_04880).
(6) 4-Hydroxy-2-oxopentanoate <=> Pyruvate + Acetaldehyde. Acetaldehyde + Pyruvate <=> 4-Hydroxy-2-oxopentanoate (R00750, EC 4.1.3.39). Catalysed by 4-hydroxy-2-oxovalerate/4-hydroxy-2-oxohexanoate aldolase: dmpG (JQU52_04850).
(7) Acetaldehyde <=> Acetyl-CoA. Acetaldehyde + CoA + NAD+ <=> Acetyl-CoA + NADH + H+ (R00228, EC 1.2.1.10). Catalysed by acetaldehyde/propanal dehydrogenase: JQU52_04845.
(8) New starting compound: 4-Methylcatechol <=> 2-Hydroxy-5-methyl-cis,cis-muconic semialdehyde. 4-Methylcatechol + Oxygen <=> 2-Hydroxy-5-methyl-cis,cis-muconic semialdehyde (R05295, EC 1.13.11.2). Catalysed by catechol 2,3-dioxygenase: JQU52_04870.
(9) 2-Hydroxy-5-methyl-cis,cis-muconic semialdehyde <=> 2-Hydroxy-5-methyl-cis,cis-muconate. 2-Hydroxy-5-methyl-cis,cis-muconic semialdehyde + NAD+ + H2O <=> 2-Hydroxy-5-methyl-cis,cis-muconate + NADH + H+ (R05353, EC 1.2.1.85). Catalysed by aminomuconate-semialdehyde/2-hydroxymuconate-6-semialdehyde dehydrogenase: JQU52_04875.
(10) 2-Hydroxy-5-methyl-cis,cis-muconate <=> 2-Oxo-5-methyl-cis-muconate (R05389, EC 5.3.2.6). Catalysed by 4-oxalocrotonate tautomerase: JQU52_04860.
(11) 2-Oxo-5-methyl-cis-muconate <=> 2-Hydroxy-cis-hex-2,4-dienoate. 2-Oxo-5-methyl-cis-muconate <=> 2-Hydroxy-cis-hex-2,4-dienoate + CO2 (R05374, EC 4.1.1.77). Catalysed by 2-oxo-3-hexenedioate decarboxylase: dmpH.
(12) 2-Hydroxy-cis-hex-2,4-dienoate <=> 4-Hydroxy-2-oxohexanoic acid. 2-Hydroxy-cis-hex-2,4-dienoate + H2O <=> 4-Hydroxy-2-oxohexanoic acid (R05864, EC 4.2.1.132). Catalysed by 2-oxopent-4-enoate/cis-2-oxohex-4-enoate hydratase: dmpE.
(13) 4-Hydroxy-2-oxohexanoic acid <=> Pyruvate + Propanal. Propanal + Pyruvate <=> 4-Hydroxy-2-oxohexanoic acid (R05298, EC 4.1.3.43). Catalysed by 4-hydroxy-2-oxovalerate/4-hydroxy-2-oxohexanoate aldolase: dmpG.
(14) Propanal <=> Propanoyl-CoA. Propanal + NAD+ + CoA <=> Propanoyl-CoA + NADH + H+ (R09097, EC 1.2.1.87). Catalysed by acetaldehyde/propanal dehydrogenase: JQU52_04845.

Pentose phosphate pathway (Pentose phosphate cycle) (module M00004, complete in this genome)
(1) beta-D-Glucose 6-phosphate <=> D-Glucono-1,5-lactone 6-phosphate. beta-D-Glucose 6-phosphate + NADP+ <=> D-Glucono-1,5-lactone 6-phosphate + NADPH + H+ (R02736, EC 1.1.1.363, 1.1.1.49). Catalysed by glucose-6-phosphate 1-dehydrogenase: zwf (JQU52_06160). Alternatively: beta-D-Glucose 6-phosphate + NAD+ <=> D-Glucono-1,5-lactone 6-phosphate + NADH + H+ (R10907, EC 1.1.1.363). Catalysed by glucose-6-phosphate 1-dehydrogenase: zwf.
(2) D-Glucono-1,5-lactone 6-phosphate <=> 6-Phospho-D-gluconate. D-Glucono-1,5-lactone 6-phosphate + H2O <=> 6-Phospho-D-gluconate (R02035, EC 3.1.1.31). Catalysed by 6-phosphogluconolactonase: pgl (JQU52_06165).
(3) 6-Phospho-D-gluconate <=> D-Ribulose 5-phosphate. 6-Phospho-D-gluconate + NADP+ <=> D-Ribulose 5-phosphate + CO2 + NADPH + H+ (R01528, EC 1.1.1.44). Catalysed by 6-phosphogluconate dehydrogenase: gnd (JQU52_03110). Alternatively: 6-Phospho-D-gluconate + NAD+ <=> D-Ribulose 5-phosphate + CO2 + NADH + H+ (R10221, EC 1.1.1.343). Catalysed by 6-phosphogluconate dehydrogenase: gnd.
(4) D-Ribulose 5-phosphate <=> D-Xylulose 5-phosphate (R01529, EC 5.1.3.1). Catalysed by ribulose-phosphate 3-epimerase: rpe (JQU52_13370).
(5) From the product of step 3: D-Ribulose 5-phosphate <=> D-Ribose 5-phosphate. D-Ribose 5-phosphate <=> D-Ribulose 5-phosphate (R01056, EC 5.3.1.6). Catalysed by ribose 5-phosphate isomerase A: rpiA (JQU52_06190).
(6) D-Ribose 5-phosphate + D-Xylulose 5-phosphate <=> Sedoheptulose 7-phosphate + D-Glyceraldehyde 3-phosphate. Sedoheptulose 7-phosphate + D-Glyceraldehyde 3-phosphate <=> D-Ribose 5-phosphate + D-Xylulose 5-phosphate (R01641, EC 2.2.1.1). Catalysed by transketolase: tkt (JQU52_09970).
(7) Sedoheptulose 7-phosphate + D-Glyceraldehyde 3-phosphate <=> D-Erythrose 4-phosphate + D-Fructose 6-phosphate (R08575, EC 2.2.1.2). Catalysed by transaldolase: tal (JQU52_00565).
(8) D-Erythrose 4-phosphate + D-Xylulose 5-phosphate <=> D-Fructose 6-phosphate + D-Glyceraldehyde 3-phosphate. D-Fructose 6-phosphate + D-Glyceraldehyde 3-phosphate <=> D-Erythrose 4-phosphate + D-Xylulose 5-phosphate (R01067, EC 2.2.1.1). Catalysed by transketolase: tkt.
(9) D-Fructose 6-phosphate <=> alpha-D-Glucose 6-phosphate. alpha-D-Glucose 6-phosphate <=> D-Fructose 6-phosphate (R13199, EC 5.3.1.9). Catalysed by glucose-6-phosphate isomerase: pgi (JQU52_00920), pgi (JQU52_06185).
(10) alpha-D-Glucose 6-phosphate <=> beta-D-Glucose 6-phosphate (R02739, EC 5.3.1.9). Catalysed by glucose-6-phosphate isomerase: pgi.

Methylcitrate cycle (module M00982, complete in this genome)
(1) Oxaloacetate + Propanoyl-CoA <=> 2-Methylcitrate. 2-Methylcitrate + CoA <=> Propanoyl-CoA + Oxaloacetate + H2O (R00931, EC 2.3.3.5). Catalysed by 2-methylcitrate synthase: prpC (JQU52_07675).
(2) 2-Methylcitrate <=> 2-Methyl-trans-aconitate. 2-Methylcitrate <=> 2-Methyl-trans-aconitate + H2O (R11263, EC 4.2.1.117). Catalysed by 2-methylcitrate dehydratase (2-methyl-trans-aconitate forming): acnD (JQU52_07655).
(3) 2-Methyl-trans-aconitate <=> (Z)-But-2-ene-1,2,3-tricarboxylate (R11264, EC 5.3.3.-). Catalysed by 2-methylaconitate isomerase: prpF (JQU52_12485).
(4) (Z)-But-2-ene-1,2,3-tricarboxylate <=> (2S,3R)-3-Hydroxybutane-1,2,3-tricarboxylate. (2S,3R)-3-Hydroxybutane-1,2,3-tricarboxylate <=> (Z)-But-2-ene-1,2,3-tricarboxylate + H2O (R04425, EC 4.2.1.99). Catalysed by aconitate hydratase 2 / 2-methylisocitrate dehydratase: acnB (JQU52_10310).
(5) (2S,3R)-3-Hydroxybutane-1,2,3-tricarboxylate <=> Succinate. (2S,3R)-3-Hydroxybutane-1,2,3-tricarboxylate <=> Pyruvate + Succinate (R00409, EC 4.1.3.30). Catalysed by isocitrate/methylisocitrate lyase: JQU52_03025; methylisocitrate lyase: prpB (JQU52_07685).
(6) Succinate <=> Fumarate. Quinone + Succinate <=> Hydroquinone + Fumarate (R02164, EC 1.3.5.1). Catalysed by succinate dehydrogenase flavoprotein subunit: JQU52_08420; succinate dehydrogenase iron-sulfur subunit: JQU52_08425; succinate dehydrogenase cytochrome b subunit: sdhC (JQU52_08410); succinate dehydrogenase membrane anchor subunit: sdhD (JQU52_08415).
(7) Fumarate <=> (S)-Malate. (S)-Malate <=> Fumarate + H2O (R01082, EC 4.2.1.2). Catalysed by fumarate hydratase, class I: JQU52_10320.
(8) (S)-Malate <=> Oxaloacetate. (S)-Malate + NAD+ <=> Oxaloacetate + NADH + H+ (R00342, EC 1.1.1.37). Catalysed by malate dehydrogenase: JQU52_08400.

Entner-Doudoroff pathway, glucose-6P => glyceraldehyde-3P + pyruvate (module M00008, complete in this genome)
(1) beta-D-Glucose 6-phosphate <=> D-Glucono-1,5-lactone 6-phosphate. Reaction R02736 (zwf), as in step 1 of module M00004.
(2) D-Glucono-1,5-lactone 6-phosphate <=> 6-Phospho-D-gluconate. Reaction R02035 (pgl), as in step 2 of module M00004.
(3) 6-Phospho-D-gluconate <=> 2-Dehydro-3-deoxy-6-phospho-D-gluconate. 6-Phospho-D-gluconate <=> 2-Dehydro-3-deoxy-6-phospho-D-gluconate + H2O (R02036, EC 4.2.1.12). Catalysed by phosphogluconate dehydratase: JQU52_06155.
(4) 2-Dehydro-3-deoxy-6-phospho-D-gluconate <=> D-Glyceraldehyde 3-phosphate + Pyruvate (R05605, EC 4.1.2.14). Catalysed by 2-dehydro-3-deoxyphosphogluconate aldolase / (4S)-4-hydroxy-2-oxoglutarate aldolase: JQU52_06150.

Benzene degradation, benzene => catechol (module M00548, complete in this genome)
(1) Benzene <=> Phenol. Benzene + Oxygen + NADH + H+ <=> Phenol + NAD+ + H2O (R10042, EC 1.14.13.244). Catalysed by phenol/toluene 2-monooxygenase (NADH) P3/A3: JQU52_04830; phenol/toluene 2-monooxygenase (NADH) P1/A1: JQU52_04820; phenol/toluene 2-monooxygenase (NADH) P2/A2: JQU52_04825; phenol/toluene 2-monooxygenase (NADH) P4/A4: JQU52_04835; phenol/toluene 2-monooxygenase (NADH) P5/A5: JQU52_04840; phenol/toluene 2-monooxygenase (NADH) P0/A0: JQU52_04815.
(2) Phenol <=> Catechol. Phenol + Oxygen + NADH + H+ <=> Catechol + NAD+ + H2O (R10043, EC 1.14.13.244). Catalysed by phenol/toluene 2-monooxygenase (NADH) P3/A3: JQU52_04830; phenol/toluene 2-monooxygenase (NADH) P1/A1: JQU52_04820; phenol/toluene 2-monooxygenase (NADH) P2/A2: JQU52_04825; phenol/toluene 2-monooxygenase (NADH) P4/A4: JQU52_04835; phenol/toluene 2-monooxygenase (NADH) P5/A5: JQU52_04840; phenol/toluene 2-monooxygenase (NADH) P0/A0: JQU52_04815.

Phosphate acetyltransferase-acetate kinase pathway, acetyl-CoA => acetate (module M00579, complete in this genome)
(1) Acetyl-CoA <=> Acetyl phosphate. Acetyl-CoA + Orthophosphate <=> CoA + Acetyl phosphate (R00230, EC 2.3.1.8). Catalysed by phosphate acetyltransferase: pta (JQU52_14495).
(2) Acetyl phosphate <=> Acetate. ATP + Acetate <=> ADP + Acetyl phosphate (R00315, EC 2.7.2.1). Catalysed by acetate kinase: JQU52_02495, JQU52_10940.

Reductive pentose phosphate cycle (Calvin cycle) (module M00165, partly present)
(1) CO2 + D-Ribulose 1,5-bisphosphate <=> 3-Phospho-D-glycerate. Reaction R00024. No gene is listed for this step.
(2) 3-Phospho-D-glycerate <=> 3-Phospho-D-glyceroyl phosphate. ATP + 3-Phospho-D-glycerate <=> ADP + 3-Phospho-D-glyceroyl phosphate (R01512, EC 2.7.2.3). Catalysed by phosphoglycerate kinase: JQU52_13610.
(3) 3-Phospho-D-glyceroyl phosphate <=> D-Glyceraldehyde 3-phosphate. D-Glyceraldehyde 3-phosphate + Orthophosphate + NAD+ <=> 3-Phospho-D-glyceroyl phosphate + NADH + H+ (R01061, EC 1.2.1.12). Catalysed by glyceraldehyde 3-phosphate dehydrogenase (phosphorylating): gap (JQU52_04650).
(4) D-Glyceraldehyde 3-phosphate <=> Glycerone phosphate (R01015, EC 5.3.1.1). Catalysed by triosephosphate isomerase (TIM): JQU52_13800.
(5) D-Glyceraldehyde 3-phosphate + Glycerone phosphate <=> D-Fructose 1,6-bisphosphate. D-Fructose 1,6-bisphosphate <=> Glycerone phosphate + D-Glyceraldehyde 3-phosphate (R01068, EC 4.1.2.13). Catalysed by fructose-bisphosphate aldolase, class II: JQU52_05170.
(6) D-Fructose 1,6-bisphosphate <=> D-Fructose 6-phosphate. D-Fructose 1,6-bisphosphate + H2O <=> D-Fructose 6-phosphate + Orthophosphate (R00762, EC 3.1.3.11). Catalysed by fructose-1,6-bisphosphatase I: JQU52_11415.
(7) D-Fructose 6-phosphate + D-Glyceraldehyde 3-phosphate <=> D-Erythrose 4-phosphate + D-Xylulose 5-phosphate. Reaction R01067 (tkt), as in step 8 of module M00004.
(8) D-Erythrose 4-phosphate + Glycerone phosphate <=> Sedoheptulose 1,7-bisphosphate. Sedoheptulose 1,7-bisphosphate <=> Glycerone phosphate + D-Erythrose 4-phosphate (R01829, EC 4.1.2.13). Catalysed by fructose-bisphosphate aldolase, class II: JQU52_05170.
(9) From the product of step 7: D-Erythrose 4-phosphate + D-Fructose 6-phosphate <=> Sedoheptulose 7-phosphate + D-Glyceraldehyde 3-phosphate. Reaction R08575 (tal), as in step 7 of module M00004.
(10) From the product of step 8: Sedoheptulose 1,7-bisphosphate <=> Sedoheptulose 7-phosphate. Reaction R01845. No gene is listed for this step.
(11) Sedoheptulose 7-phosphate + D-Glyceraldehyde 3-phosphate <=> D-Ribose 5-phosphate + D-Xylulose 5-phosphate. Reaction R01641 (tkt), as in step 6 of module M00004.
(12) D-Ribose 5-phosphate <=> D-Ribulose 5-phosphate. Reaction R01056 (rpiA), as in step 5 of module M00004.
(13) From the product of step 11: D-Xylulose 5-phosphate <=> D-Ribulose 5-phosphate. Reaction R01529 (rpe), as in step 4 of module M00004.
(14) D-Ribulose 5-phosphate <=> D-Ribulose 1,5-bisphosphate. Reaction R01523. No gene is listed for this step.

Reductive citrate cycle (Arnon-Buchanan cycle) (module M00173, partly present)
(1) Acetyl-CoA <=> Pyruvate. Reaction R01196 or R10866. No gene is listed for this step.
(2) Pyruvate <=> Phosphoenolpyruvate. ATP + Pyruvate + H2O <=> AMP + Phosphoenolpyruvate + Orthophosphate (R00199, EC 2.7.9.2). Catalysed by pyruvate, water dikinase: ppsA (JQU52_10490).
(3) Phosphoenolpyruvate <=> Oxaloacetate. Orthophosphate + Oxaloacetate <=> H2O + Phosphoenolpyruvate + CO2 (R00345, EC 4.1.1.31). Catalysed by phosphoenolpyruvate carboxylase: ppc (JQU52_13755).
(4) Oxaloacetate <=> (S)-Malate. Reaction R00342 (JQU52_08400), as in step 8 of module M00982.
(5) (S)-Malate <=> Fumarate. Reaction R01082 (JQU52_10320), as in step 7 of module M00982.
(6) Fumarate <=> Succinate. Reaction R02164 (JQU52_08420, JQU52_08425, sdhC, sdhD), as in step 6 of module M00982.
(7) Succinate <=> Succinyl-CoA. ATP + Succinate + CoA <=> ADP + Orthophosphate + Succinyl-CoA (R00405, EC 6.2.1.5). Catalysed by succinyl-CoA synthetase alpha subunit: sucD (JQU52_08515); succinyl-CoA synthetase beta subunit: sucC (JQU52_08510).
(8) Succinyl-CoA <=> 2-Oxoglutarate. Reaction R01197. No gene is listed for this step.
(9) 2-Oxoglutarate <=> Isocitrate. Isocitrate + NADP+ <=> 2-Oxoglutarate + CO2 + NADPH + H+ (R00267, EC 1.1.1.42). Catalysed by isocitrate dehydrogenase: icd (JQU52_13170).
(10) Isocitrate <=> cis-Aconitate. Isocitrate <=> cis-Aconitate + H2O (R01900, EC 4.2.1.3). Catalysed by aconitate hydratase 2 / 2-methylisocitrate dehydratase: acnB.
(11) cis-Aconitate <=> Citrate. Citrate <=> cis-Aconitate + H2O (R01325, EC 4.2.1.3). Catalysed by aconitate hydratase 2 / 2-methylisocitrate dehydratase: acnB.
(12) Citrate <=> (3S)-Citryl-CoA. Reaction R01322. No gene is listed for this step.
(13) (3S)-Citryl-CoA <=> Oxaloacetate + Acetyl-CoA. Reaction R00354. No gene is listed for this step.

Formaldehyde assimilation, serine pathway (module M00346, partly present)
(1) Glycine <=> L-Serine. 5,10-Methylenetetrahydrofolate + Glycine + H2O <=> Tetrahydrofolate + L-Serine (R00945, EC 2.1.2.1). Catalysed by glycine hydroxymethyltransferase: JQU52_06955.
(2) L-Serine <=> Hydroxypyruvate. Reaction R00588. No gene is listed for this step.
(3) Hydroxypyruvate <=> D-Glycerate. D-Glycerate + NAD+ <=> Hydroxypyruvate + NADH + H+ (R01388, EC 1.1.1.29). Catalysed by glycerate dehydrogenase: JQU52_03115.
(4) D-Glycerate <=> 2-Phospho-D-glycerate. D-Glycerate + ATP <=> 2-Phospho-D-glycerate + ADP (R08572, EC 2.7.1.165). Catalysed by glycerate 2-kinase: JQU52_08280.
(5) 2-Phospho-D-glycerate <=> Phosphoenolpyruvate. 2-Phospho-D-glycerate <=> Phosphoenolpyruvate + H2O (R00658, EC 4.2.1.11). Catalysed by enolase 1/2/3: eno (JQU52_14060).
(6) Phosphoenolpyruvate <=> Oxaloacetate. Reaction R00345 (ppc), as in step 3 of module M00173.
(7) Oxaloacetate <=> (S)-Malate. Reaction R00342 (JQU52_08400), as in step 8 of module M00982.
(8) (S)-Malate <=> L-Malyl-CoA. Reaction R01256. No gene is listed for this step.
(9) L-Malyl-CoA <=> Glyoxylate. Reaction R00473. No gene is listed for this step.
(10) Glyoxylate <=> Glycine. Reaction R00588. No gene is listed for this step.

Denitrification, nitrate => nitrogen (module M00529, partly present)
(1) Nitrate <=> Nitrite. Nitrite + Acceptor + H2O <=> Nitrate + Reduced acceptor (R00798, EC 1.7.99.-). Catalysed by nitrate reductase / nitrite oxidoreductase, alpha subunit: JQU52_11190; nitrate reductase / nitrite oxidoreductase, beta subunit: narH (JQU52_11195); nitrate reductase gamma subunit: narI (JQU52_11205).
(2) Nitrite <=> Nitric oxide. Nitric oxide + H2O + Ferricytochrome c <=> Nitrite + Ferrocytochrome c + H+ (R00783, EC 1.7.2.1). Catalysed by nitrite reductase (NO-forming): nirK (JQU52_13390). Alternatively: Nitric oxide + H2O + Oxidized azurin <=> Nitrite + Reduced azurin + H+ (R00785, EC 1.7.2.1). Catalysed by nitrite reductase (NO-forming): nirK.
(3) Nitric oxide <=> Nitrous oxide. 2 Nitric oxide + 2 Ferrocytochrome c + 2 H+ <=> Nitrous oxide + 2 Ferricytochrome c + H2O (R00294, EC 1.7.2.5). Catalysed by nitric oxide reductase subunit B: JQU52_13385.
(4) Nitrous oxide <=> Nitrogen. Reaction R02804. No gene is listed for this step.

Dimethylsulfoniopropionate (DMSP) degradation, demethylation pathway, DMSP => methanethiol (module M00990, partly present)
(1) S,S-Dimethyl-beta-propiothetin <=> 3-(Methylthio)propanoate. Reaction R10333. No gene is listed for this step.
(2) 3-(Methylthio)propanoate <=> 3-(Methylthio)propanoyl-CoA. ATP + 3-(Methylthio)propanoate + CoA <=> AMP + Diphosphate + 3-(Methylthio)propanoyl-CoA (R10820, EC 6.2.1.44). Catalysed by 3-(methylthio)propionyl---CoA ligase: JQU52_06630.
(3) 3-(Methylthio)propanoyl-CoA <=> 3-(Methylthio)acryloyl-CoA. 3-(Methylthio)propanoyl-CoA + Acceptor <=> 3-(Methylthio)acryloyl-CoA + Reduced acceptor (R11130, EC 1.3.99.41). Catalysed by 3-(methylsulfanyl)propanoyl-CoA dehydrogenase: JQU52_03520.
(4) 3-(Methylthio)acryloyl-CoA <=> Methanethiol + Acetaldehyde. Reaction R10936. No gene is listed for this step.

Further reactions
* Acetyl-CoA <=> Malonyl-CoA. ATP + Acetyl-CoA + HCO3- <=> ADP + Orthophosphate + Malonyl-CoA (R00742, EC 6.4.1.2). Catalysed by acetyl-CoA carboxylase, biotin carboxylase subunit: JQU52_01345, accC (JQU52_07465); acetyl-CoA carboxylase carboxyl transferase subunit alpha: JQU52_07510; acetyl-CoA carboxylase carboxyl transferase subunit beta: JQU52_08260; acetyl-CoA carboxylase biotin carboxyl carrier protein: JQU52_01340, JQU52_07470.
* (S)-3-Hydroxybutanoyl-CoA <=> Acetoacetyl-CoA. (S)-3-Hydroxybutanoyl-CoA + NAD+ <=> Acetoacetyl-CoA + NADH + H+ (R01975, EC 1.1.1.35). Catalysed by 3-hydroxyacyl-CoA dehydrogenase: JQU52_02655.
* Acetoacetyl-CoA <=> Acetyl-CoA. 2 Acetyl-CoA <=> CoA + Acetoacetyl-CoA (R00238, EC 2.3.1.16, 2.3.1.9). Catalysed by acetyl-CoA C-acetyltransferase: JQU52_07180; acetyl-CoA acyltransferase: JQU52_02650.
* Acetoacetyl-CoA <=> (R)-3-Hydroxybutanoyl-CoA. (R)-3-Hydroxybutanoyl-CoA + NADP+ <=> Acetoacetyl-CoA + NADPH + H+ (R01977, EC 1.1.1.36). Catalysed by acetoacetyl-CoA reductase: phbB (JQU52_14105).
* Oxaloacetate + Acetyl-CoA <=> Citrate. Citrate + CoA <=> Acetyl-CoA + H2O + Oxaloacetate (R00351, EC 2.3.3.1, 2.3.3.5). Catalysed by citrate synthase: gltA (JQU52_08435); 2-methylcitrate synthase: prpC.
* Isocitrate <=> Oxalosuccinate. Isocitrate + NADP+ <=> Oxalosuccinate + NADPH + H+ (R01899, EC 1.1.1.42). Catalysed by isocitrate dehydrogenase: icd.
* Oxalosuccinate <=> 2-Oxoglutarate. Oxalosuccinate <=> 2-Oxoglutarate + CO2 (R00268, EC 1.1.1.42). Catalysed by isocitrate dehydrogenase: icd.
* 2-Oxoglutarate <=> L-Glutamate. L-Glutamate + NADP+ + H2O <=> 2-Oxoglutarate + Ammonia + NADPH + H+ (R00248, EC 1.4.1.13, 1.4.1.4). Catalysed by glutamate dehydrogenase (NADP+): gdhA (JQU52_08275); glutamate synthase (NADPH) large chain: gltB (JQU52_08570); glutamate synthase (NADPH) small chain: JQU52_08575.
* 5-Oxopentanoate <=> Glutarate. 5-Oxopentanoate + NAD+ + H2O <=> Glutarate + NADH + H+ (R02401, EC 1.2.1.20). Catalysed by succinate-semialdehyde dehydrogenase / glutarate-semialdehyde dehydrogenase: JQU52_06900, JQU52_13960.
* Glutarate <=> Glutaryl-CoA. Glutarate + Succinyl-CoA <=> Glutaryl-CoA + Succinate (R13035, EC 2.8.3.-). Catalysed by glutaryl-CoA transferase: JQU52_11705.
* Glutaryl-CoA <=> Crotonoyl-CoA. Glutaryl-CoA + Electron-transferring flavoprotein <=> Crotonoyl-CoA + Reduced electron-transferring flavoprotein + CO2 (R02488, EC 1.3.8.6). Catalysed by glutaryl-CoA dehydrogenase: JQU52_11710.
* L-Lysine <=> D-Lysine (R00460, EC 5.1.1.10). Catalysed by amino-acid racemase: JQU52_12780; amino-acid racemase: JQU52_02965.
* Delta1-Piperideine-2-carboxylate <=> L-Pipecolate. L-Pipecolate + NADP+ <=> Delta1-Piperideine-2-carboxylate + NADPH + H+ (R02203, EC 1.5.1.21). Catalysed by delta1-piperideine-2-carboxylate reductase: JQU52_05295.
* L-Pipecolate <=> (S)-2,3,4,5-Tetrahydropyridine-2-carboxylate. (S)-2,3,4,5-Tetrahydropyridine-2-carboxylate <=> L-Pipecolate (R08414). Catalysed by L-pipecolate oxidase: JQU52_05320.
* L-2-Aminoadipate 6-semialdehyde <=> L-2-Aminoadipate (R13037). Catalysed by L-aminoadipate-semialdehyde dehydrogenase: JQU52_05310.
* 3-Oxoadipyl-CoA <=> Succinyl-CoA. Succinyl-CoA + Acetyl-CoA <=> CoA + 3-Oxoadipyl-CoA (R00829, EC 2.3.1.16). Catalysed by acetyl-CoA acyltransferase: JQU52_02650.
* Acetate <=> Acetyl-CoA. ATP + Acetate + CoA <=> AMP + Diphosphate + Acetyl-CoA (R00235, EC 6.2.1.1). Catalysed by acetyl-CoA synthetase: acs (JQU52_10915).
* Formate + Tetrahydrofolate <=> 10-Formyltetrahydrofolate. Tetrahydrofolate + Formate + ATP <=> ADP + Orthophosphate + 10-Formyltetrahydrofolate (R00943, EC 6.3.4.3). Catalysed by formate--tetrahydrofolate ligase: JQU52_14220.
* 10-Formyltetrahydrofolate <=> 5,10-Methenyltetrahydrofolate. 5,10-Methenyltetrahydrofolate + H2O <=> 10-Formyltetrahydrofolate + H+ (R01655, EC 3.5.4.9). Catalysed by methylenetetrahydrofolate dehydrogenase (NADP+) / methenyltetrahydrofolate cyclohydrolase: folD (JQU52_03835).
* 5,10-Methenyltetrahydrofolate <=> 5,10-Methylenetetrahydrofolate. 5,10-Methylenetetrahydrofolate + NADP+ <=> 5,10-Methenyltetrahydrofolate + NADPH (R01220, EC 1.5.1.5). Catalysed by methylenetetrahydrofolate dehydrogenase (NADP+) / methenyltetrahydrofolate cyclohydrolase: folD.
* 5,10-Methylenetetrahydrofolate <=> 5-Methyltetrahydrofolate. 5-Methyltetrahydrofolate + NAD+ <=> 5,10-Methylenetetrahydrofolate + NADH + H+ (R07168, EC 1.5.1.54). Catalysed by methylenetetrahydrofolate reductase (NADH): metF (JQU52_03480).
* (2R)-3-Sulfolactate <=> 3-Sulfopyruvate. (2R)-3-Sulfolactate + NAD+ <=> 3-Sulfopyruvate + NADH + H+ (R07136, EC 1.1.1.37). Catalysed by malate dehydrogenase: JQU52_08400.
* L-Aspartate <=> 4-Phospho-L-aspartate. ATP + L-Aspartate <=> ADP + 4-Phospho-L-aspartate (R00480, EC 2.7.2.4). Catalysed by aspartate kinase: JQU52_11385.
* 4-Phospho-L-aspartate <=> L-Aspartate 4-semialdehyde. L-Aspartate 4-semialdehyde + Orthophosphate + NADP+ <=> 4-Phospho-L-aspartate + NADPH + H+ (R02291, EC 1.2.1.11). Catalysed by aspartate-semialdehyde dehydrogenase: asd (JQU52_03685).
* 5-Carboxymethyl-2-hydroxymuconate <=> 5-Carboxy-2-oxohept-3-enedioate (R04379, EC 5.3.3.10). Catalysed by 5-carboxymethyl-2-hydroxymuconate isomerase: JQU52_06545.
